# Cardiolipin Biosynthesis CL(18:2(9Z,12Z)/22:6(4Z,7Z,10Z,13Z,16Z,19Z)/22:5(4Z,7Z,10Z,13Z,16Z)/18:1(9Z)) (SMP0218830)

Organism: Homo sapiens
Category: Metabolic

## Description
Cardiolipin (CL) is an important component of the inner mitochondrial membrane where it constitutes about 20% of the total lipid composition. It is essential for the optimal function of numerous enzymes that are involved in mitochondrial energy metabolism (Wikipedia). Cardiolipin biosynthesis occurs mainly in the mitochondria, but there also exists an alternative synthesis route for CDP-diacylglycerol that takes place in the endoplasmic reticulum. This second route may supplement this pathway. All membrane-localized enzymes are coloured dark green in the image. First, dihydroxyacetone phosphate (or glycerone phosphate) from glycolysis is used by the cytosolic enzyme glycerol-3-phosphate dehydrogenase [NAD(+)] to synthesize sn-glycerol 3-phosphate. Second, the mitochondrial outer membrane enzyme glycerol-3-phosphate acyltransferase esterifies an acyl-group to the sn-1 position of sn-glycerol 3-phosphate to form 1-acyl-sn-glycerol 3-phosphate (lysophosphatidic acid or LPA). Third, the enzyme 1-acyl-sn-glycerol-3-phosphate acyltransferase converts LPA into phosphatidic acid (PA or 1,2-diacyl-sn-glycerol 3-phosphate) by esterifying an acyl-group to the sn-2 position of the glycerol backbone. PA is then transferred to the inner mitochondrial membrane to continue cardiolipin synthesis. Fourth, magnesium-dependent phosphatidate cytidylyltransferase catalyzes the conversion of PA into CDP-diacylglycerol. Fifth, CDP-diacylglycerol--glycerol-3-phosphate 3-phosphatidyltransferase synthesizes phosphatidylglycerophosphate (PGP). Sixth, phosphatidylglycerophosphatase and protein-tyrosine phosphatase dephosphorylates PGP to form phosphatidylglycerol (PG). Last, cardiolipin synthase catalyzes the synthesis of cardiolipin by transferring a phosphatidyl group from a second CDP-diacylglycerol to PG. It requires a divalent metal cation cofactor.

## References
PMID 16678169, PMID 21173190, PMID 22409430, PMID 18238778, PMID 16460752, PMID 24549054, PMID 7772607, PMID 14702039, PMID 17974005